Biosynthesis of unsaturated fatty acids in Thermus thermophilus (strain HB8 / ATCC 27634 / DSM 579)
Subsystem of Path2Models BMID000000140498, a genome-scale metabolic model of Thermus thermophilus (strain HB8 / ATCC 27634 / DSM 579). It holds 9 reactions and 11 genes.
The model assigns no subsystems; reactions are grouped by the KEGG pathway of their KEGG reaction, so a group may be only a fragment of its pathway. Arrows are two-way because the pipeline did not curate directions.

1. R07765, EC 1.3.1.93
   H(+) + NADH(2-) + (2E)-Octadecenoyl-[acp] <-> Octadecanoyl-[acyl-carrier protein] + NAD(+)  (intracellular)
   Genes: TTH_RS01600

2. R07764, EC 4.2.1.134
   H2O + (2E)-Octadecenoyl-[acp] <-> 3-Hydroxyoctadecanoyl-[acp]  (intracellular)
   Genes: fabZ

3. R07763, EC 1.1.1.100
   H(+) + 3-Oxostearoyl-[acp] + NADPH <-> 3-Hydroxyoctadecanoyl-[acp] + NADP(+)  (intracellular)
   Genes: fabG or TTH_RS03895 or TTH_RS10100

4. R07759, EC 1.1.1.-, 1.1.1.211, 1.1.1.330
   H(+) + 3-oxooctadecanoyl-CoA(4-) + NADPH <-> 3-hydroxyoctadecanoyl-CoA(4-) + NADP(+)  (intracellular)
   Genes: fabG or TTH_RS03895 or TTH_RS10100

5. R07760, EC 4.2.1.-, 4.2.1.134, 4.2.1.17, 4.2.1.74
   H2O + trans-2-octadecenoyl-CoA(4-) <-> 3-hydroxyoctadecanoyl-CoA(4-)  (intracellular)

6. R07762, EC 2.3.1.179, 2.3.1.199, 2.3.1.41
   CO(2) + 3-Oxostearoyl-[acp] + holo-[acyl-carrier protein] <-> carboxyacetyl-[acyl-carrier protein] + palmitoyl-[acyl-carrier protein]  (intracellular)
   Genes: fabF

7. Palmitoyl-CoA hydrolase, EC 3.1.2.2, 3.1.2.22
   H2O + palmitoyl-CoA <-> H(+) + palmitate + CoA  (intracellular)
   Genes: TTH_RS02330 or TTH_RS03045 or TTH_RS07240 or TTH_RS07405

8. steroyl-CoA,hydrogen-donor:oxygen oxidoreductase, EC 1.14.19.1
   2 H(+) + 2 ferrocytochrome b5 + stearoyl-CoA(4-) + dioxygen <-> 2 ferricytochrome b5 + 2 H2O + oleoyl-CoA(4-)  (intracellular)
   Genes: MetaCyc_GH8R_979_MONOMER

9. Stearoyl-CoA hydrolase, EC 3.1.2.2, 3.1.2.20
   H2O + stearoyl-CoA(4-) <-> H(+) + CoA + stearate  (intracellular)